A KEGG organism pathway
Organism: Shigella boydii CDC 3083-94 (serotype 18) (Prokaryotes > Bacteria > Enterobacteria > Shigella) (part 1 of 9)
The steps and any description are KEGG's general ones. This genome's genes are matched to them by orthology.

[Reaction sequence 1]
1) Acetyl-[acyl-carrier protein] + Malonyl-[acyl-carrier protein] <=> Acetoacetyl-[acp]. Acetyl-[acyl-carrier protein] + Malonyl-[acyl-carrier protein] <=> Acetoacetyl-[acp] + CO2 + Acyl-carrier protein (R04355, EC 2.3.1.179, 2.3.1.41). Catalysed by 3-oxoacyl-[acyl-carrier-protein] synthase I: fabB (SbBS512_E2701); 3-oxoacyl-[acyl-carrier-protein] synthase II: fabF (SbBS512_E2229).
2) Acetoacetyl-[acp] <=> (3R)-3-Hydroxybutanoyl-[acyl-carrier protein]. (3R)-3-Hydroxybutanoyl-[acyl-carrier protein] + NADP+ <=> Acetoacetyl-[acp] + NADPH + H+ (R04533, EC 1.1.1.100). Catalysed by 3-oxoacyl-[acyl-carrier protein] reductase: fabG (SbBS512_E2231).
3) (3R)-3-Hydroxybutanoyl-[acyl-carrier protein] <=> But-2-enoyl-[acyl-carrier protein]. (3R)-3-Hydroxybutanoyl-[acyl-carrier protein] <=> But-2-enoyl-[acyl-carrier protein] + H2O (R04428, EC 4.2.1.59). Catalysed by 3-hydroxyacyl-[acyl-carrier protein] dehydratase / trans-2-decenoyl-[acyl-carrier protein] isomerase: fabA (SbBS512_E2362); 3-hydroxyacyl-[acyl-carrier-protein] dehydratase: fabZ (SbBS512_E0173).
4) But-2-enoyl-[acyl-carrier protein] <=> Butyryl-[acp]. Butyryl-[acp] + NAD+ <=> But-2-enoyl-[acyl-carrier protein] + NADH + H+ (R04429, EC 1.3.1.9). Catalysed by enoyl-[acyl-carrier protein] reductase I: fabI (SbBS512_E1522). Alternatively: Butyryl-[acp] + NADP+ <=> But-2-enoyl-[acyl-carrier protein] + NADPH + H+ (R04430, EC 1.3.1.10). Catalysed by enoyl-[acyl-carrier protein] reductase I: fabI.
5) Butyryl-[acp] + Malonyl-[acyl-carrier protein] <=> 3-Oxohexanoyl-[acp]. Butyryl-[acp] + Malonyl-[acyl-carrier protein] <=> 3-Oxohexanoyl-[acp] + CO2 + Acyl-carrier protein (R04952, EC 2.3.1.179, 2.3.1.41). Catalysed by 3-oxoacyl-[acyl-carrier-protein] synthase I: fabB; 3-oxoacyl-[acyl-carrier-protein] synthase II: fabF.
6) 3-Oxohexanoyl-[acp] <=> (3R)-3-Hydroxyhexanoyl-[acyl-carrier protein]. (3R)-3-Hydroxyhexanoyl-[acyl-carrier protein] + NADP+ <=> 3-Oxohexanoyl-[acp] + NADPH + H+ (R04953, EC 1.1.1.100). Catalysed by 3-oxoacyl-[acyl-carrier protein] reductase: fabG.
7) (3R)-3-Hydroxyhexanoyl-[acyl-carrier protein] <=> trans-Hex-2-enoyl-[acp]. (3R)-3-Hydroxyhexanoyl-[acyl-carrier protein] <=> trans-Hex-2-enoyl-[acp] + H2O (R04954, EC 4.2.1.59). Catalysed by 3-hydroxyacyl-[acyl-carrier protein] dehydratase / trans-2-decenoyl-[acyl-carrier protein] isomerase: fabA; 3-hydroxyacyl-[acyl-carrier-protein] dehydratase: fabZ.
8) trans-Hex-2-enoyl-[acp] <=> Hexanoyl-[acp]. Hexanoyl-[acp] + NAD+ <=> trans-Hex-2-enoyl-[acp] + NADH + H+ (R04955, EC 1.3.1.9). Catalysed by enoyl-[acyl-carrier protein] reductase I: fabI. Alternatively: Hexanoyl-[acp] + NADP+ <=> trans-Hex-2-enoyl-[acp] + NADPH + H+ (R04956, EC 1.3.1.10). Catalysed by enoyl-[acyl-carrier protein] reductase I: fabI.
9) Hexanoyl-[acp] + Malonyl-[acyl-carrier protein] <=> 3-Oxooctanoyl-[acp]. Hexanoyl-[acp] + Malonyl-[acyl-carrier protein] <=> 3-Oxooctanoyl-[acp] + CO2 + Acyl-carrier protein (R04957, EC 2.3.1.179, 2.3.1.41). Catalysed by 3-oxoacyl-[acyl-carrier-protein] synthase I: fabB; 3-oxoacyl-[acyl-carrier-protein] synthase II: fabF.
10) 3-Oxooctanoyl-[acp] <=> (3R)-3-Hydroxyoctanoyl-[acyl-carrier protein]. (3R)-3-Hydroxyoctanoyl-[acyl-carrier protein] + NADP+ <=> 3-Oxooctanoyl-[acp] + NADPH + H+ (R04536, EC 1.1.1.100). Catalysed by 3-oxoacyl-[acyl-carrier protein] reductase: fabG.
11) (3R)-3-Hydroxyoctanoyl-[acyl-carrier protein] <=> trans-Oct-2-enoyl-[acp]. (3R)-3-Hydroxyoctanoyl-[acyl-carrier protein] <=> trans-Oct-2-enoyl-[acp] + H2O (R04537, EC 4.2.1.59). Catalysed by 3-hydroxyacyl-[acyl-carrier protein] dehydratase / trans-2-decenoyl-[acyl-carrier protein] isomerase: fabA; 3-hydroxyacyl-[acyl-carrier-protein] dehydratase: fabZ.
12) trans-Oct-2-enoyl-[acp] <=> Octanoyl-[acp]. Octanoyl-[acp] + NAD+ <=> trans-Oct-2-enoyl-[acp] + NADH + H+ (R04958, EC 1.3.1.9). Catalysed by enoyl-[acyl-carrier protein] reductase I: fabI. Alternatively: Octanoyl-[acp] + NADP+ <=> trans-Oct-2-enoyl-[acp] + NADPH + H+ (R04959, EC 1.3.1.10). Catalysed by enoyl-[acyl-carrier protein] reductase I: fabI.
13) Octanoyl-[acp] + Malonyl-[acyl-carrier protein] <=> 3-Oxodecanoyl-[acp]. Octanoyl-[acp] + Malonyl-[acyl-carrier protein] <=> 3-Oxodecanoyl-[acp] + CO2 + Acyl-carrier protein (R04960, EC 2.3.1.179, 2.3.1.41). Catalysed by 3-oxoacyl-[acyl-carrier-protein] synthase I: fabB; 3-oxoacyl-[acyl-carrier-protein] synthase II: fabF.
14) 3-Oxodecanoyl-[acp] <=> (3R)-3-Hydroxydecanoyl-[acyl-carrier protein]. (3R)-3-Hydroxydecanoyl-[acyl-carrier protein] + NADP+ <=> 3-Oxodecanoyl-[acp] + NADPH (R04534, EC 1.1.1.100). Catalysed by 3-oxoacyl-[acyl-carrier protein] reductase: fabG.
15) (3R)-3-Hydroxydecanoyl-[acyl-carrier protein] <=> trans-Dec-2-enoyl-[acp]. (3R)-3-Hydroxydecanoyl-[acyl-carrier protein] <=> trans-Dec-2-enoyl-[acp] + H2O (R04535, EC 4.2.1.59). Catalysed by 3-hydroxyacyl-[acyl-carrier protein] dehydratase / trans-2-decenoyl-[acyl-carrier protein] isomerase: fabA; 3-hydroxyacyl-[acyl-carrier-protein] dehydratase: fabZ.
16) trans-Dec-2-enoyl-[acp] <=> Decanoyl-[acp]. Decanoyl-[acp] + NAD+ <=> trans-Dec-2-enoyl-[acp] + NADH + H+ (R04961, EC 1.3.1.9). Catalysed by enoyl-[acyl-carrier protein] reductase I: fabI. Alternatively: Decanoyl-[acp] + NADP+ <=> trans-Dec-2-enoyl-[acp] + NADPH + H+ (R04962, EC 1.3.1.10). Catalysed by enoyl-[acyl-carrier protein] reductase I: fabI.
17) Decanoyl-[acp] + Malonyl-[acyl-carrier protein] <=> 3-Oxododecanoyl-[acp]. Decanoyl-[acp] + Malonyl-[acyl-carrier protein] <=> 3-Oxododecanoyl-[acp] + CO2 + Acyl-carrier protein (R04963, EC 2.3.1.179, 2.3.1.41). Catalysed by 3-oxoacyl-[acyl-carrier-protein] synthase I: fabB; 3-oxoacyl-[acyl-carrier-protein] synthase II: fabF.
18) 3-Oxododecanoyl-[acp] <=> (3R)-3-Hydroxydodecanoyl-[acyl-carrier protein]. (3R)-3-Hydroxydodecanoyl-[acyl-carrier protein] + NADP+ <=> 3-Oxododecanoyl-[acp] + NADPH + H+ (R04964, EC 1.1.1.100). Catalysed by 3-oxoacyl-[acyl-carrier protein] reductase: fabG.
19) (3R)-3-Hydroxydodecanoyl-[acyl-carrier protein] <=> trans-Dodec-2-enoyl-[acp]. (3R)-3-Hydroxydodecanoyl-[acyl-carrier protein] <=> trans-Dodec-2-enoyl-[acp] + H2O (R04965, EC 4.2.1.59). Catalysed by 3-hydroxyacyl-[acyl-carrier protein] dehydratase / trans-2-decenoyl-[acyl-carrier protein] isomerase: fabA; 3-hydroxyacyl-[acyl-carrier-protein] dehydratase: fabZ.
20) trans-Dodec-2-enoyl-[acp] <=> Dodecanoyl-[acyl-carrier protein]. Dodecanoyl-[acyl-carrier protein] + NAD+ <=> trans-Dodec-2-enoyl-[acp] + NADH + H+ (R04724, EC 1.3.1.9). Catalysed by enoyl-[acyl-carrier protein] reductase I: fabI. Alternatively: Dodecanoyl-[acyl-carrier protein] + NADP+ <=> trans-Dodec-2-enoyl-[acp] + NADPH + H+ (R04725, EC 1.3.1.10). Catalysed by enoyl-[acyl-carrier protein] reductase I: fabI.
21) Dodecanoyl-[acyl-carrier protein] + Malonyl-[acyl-carrier protein] <=> 3-Oxotetradecanoyl-[acp]. Dodecanoyl-[acyl-carrier protein] + Malonyl-[acyl-carrier protein] <=> 3-Oxotetradecanoyl-[acp] + CO2 + Acyl-carrier protein (R04726, EC 2.3.1.179, 2.3.1.41). Catalysed by 3-oxoacyl-[acyl-carrier-protein] synthase I: fabB; 3-oxoacyl-[acyl-carrier-protein] synthase II: fabF.
22) 3-Oxotetradecanoyl-[acp] <=> (3R)-3-Hydroxytetradecanoyl-[acyl-carrier protein]. (3R)-3-Hydroxytetradecanoyl-[acyl-carrier protein] + NADP+ <=> 3-Oxotetradecanoyl-[acp] + NADPH + H+ (R04566, EC 1.1.1.100). Catalysed by 3-oxoacyl-[acyl-carrier protein] reductase: fabG.
23) (3R)-3-Hydroxytetradecanoyl-[acyl-carrier protein] <=> trans-Tetradec-2-enoyl-[acp]. (3R)-3-Hydroxytetradecanoyl-[acyl-carrier protein] <=> trans-Tetradec-2-enoyl-[acp] + H2O (R04568, EC 4.2.1.59). Catalysed by 3-hydroxyacyl-[acyl-carrier protein] dehydratase / trans-2-decenoyl-[acyl-carrier protein] isomerase: fabA; 3-hydroxyacyl-[acyl-carrier-protein] dehydratase: fabZ.
24) trans-Tetradec-2-enoyl-[acp] <=> Tetradecanoyl-[acp]. Tetradecanoyl-[acp] + NAD+ <=> trans-Tetradec-2-enoyl-[acp] + NADH + H+ (R04966, EC 1.3.1.9). Catalysed by enoyl-[acyl-carrier protein] reductase I: fabI. Alternatively: Tetradecanoyl-[acp] + NADP+ <=> trans-Tetradec-2-enoyl-[acp] + NADPH + H+ (R04967, EC 1.3.1.10). Catalysed by enoyl-[acyl-carrier protein] reductase I: fabI.
25) Tetradecanoyl-[acp] + Malonyl-[acyl-carrier protein] <=> 3-Oxohexadecanoyl-[acp]. Tetradecanoyl-[acp] + Malonyl-[acyl-carrier protein] <=> 3-Oxohexadecanoyl-[acp] + CO2 + Acyl-carrier protein (R04968, EC 2.3.1.179, 2.3.1.41). Catalysed by 3-oxoacyl-[acyl-carrier-protein] synthase I: fabB; 3-oxoacyl-[acyl-carrier-protein] synthase II: fabF.
26) 3-Oxohexadecanoyl-[acp] <=> (3R)-3-Hydroxypalmitoyl-[acyl-carrier protein]. (3R)-3-Hydroxypalmitoyl-[acyl-carrier protein] + NADP+ <=> 3-Oxohexadecanoyl-[acp] + NADPH + H+ (R04543, EC 1.1.1.100). Catalysed by 3-oxoacyl-[acyl-carrier protein] reductase: fabG.
27) (3R)-3-Hydroxypalmitoyl-[acyl-carrier protein] <=> trans-Hexadec-2-enoyl-[acp]. (3R)-3-Hydroxypalmitoyl-[acyl-carrier protein] <=> trans-Hexadec-2-enoyl-[acp] + H2O (R04544, EC 4.2.1.59). Catalysed by 3-hydroxyacyl-[acyl-carrier protein] dehydratase / trans-2-decenoyl-[acyl-carrier protein] isomerase: fabA; 3-hydroxyacyl-[acyl-carrier-protein] dehydratase: fabZ.
28) trans-Hexadec-2-enoyl-[acp] <=> Hexadecanoyl-[acp]. Hexadecanoyl-[acp] + NAD+ <=> trans-Hexadec-2-enoyl-[acp] + NADH + H+ (R04969, EC 1.3.1.9). Catalysed by enoyl-[acyl-carrier protein] reductase I: fabI. Alternatively: Hexadecanoyl-[acp] + NADP+ <=> trans-Hexadec-2-enoyl-[acp] + NADPH + H+ (R04970, EC 1.3.1.10). Catalysed by enoyl-[acyl-carrier protein] reductase I: fabI.

[Reaction sequence 2 (genes listed for only part of it)]
1) Palmitoyl-CoA <=> trans-Hexadec-2-enoyl-CoA. Palmitoyl-CoA + FAD <=> trans-Hexadec-2-enoyl-CoA + FADH2 (R01279, EC 1.3.99.-). Catalysed by acyl-CoA dehydrogenase: fadE (SbBS512_E0217).
2) trans-Hexadec-2-enoyl-CoA <=> (S)-3-Hydroxyhexadecanoyl-CoA. (S)-3-Hydroxyhexadecanoyl-CoA <=> trans-Hexadec-2-enoyl-CoA + H2O (R04738, EC 4.2.1.17). Catalysed by 3-hydroxyacyl-CoA dehydrogenase / enoyl-CoA hydratase / 3-hydroxybutyryl-CoA epimerase: fadJ (SbBS512_E2721); 3-hydroxyacyl-CoA dehydrogenase / enoyl-CoA hydratase / 3-hydroxybutyryl-CoA epimerase / enoyl-CoA isomerase: fadB (SbBS512_E4316).
3) (S)-3-Hydroxyhexadecanoyl-CoA <=> 3-Oxopalmitoyl-CoA. (S)-3-Hydroxyhexadecanoyl-CoA + NAD+ <=> 3-Oxopalmitoyl-CoA + NADH + H+ (R04737, EC 1.1.1.35). Catalysed by 3-hydroxyacyl-CoA dehydrogenase / enoyl-CoA hydratase / 3-hydroxybutyryl-CoA epimerase: fadJ; 3-hydroxyacyl-CoA dehydrogenase / enoyl-CoA hydratase / 3-hydroxybutyryl-CoA epimerase / enoyl-CoA isomerase: fadB.
4) 3-Oxopalmitoyl-CoA <=> Tetradecanoyl-CoA + Acetyl-CoA. Tetradecanoyl-CoA + Acetyl-CoA <=> CoA + 3-Oxopalmitoyl-CoA (R03991, EC 2.3.1.16). Catalysed by acetyl-CoA acyltransferase: fadI (SbBS512_E2722), fadA (SbBS512_E4315).
5) Tetradecanoyl-CoA <=> trans-Tetradec-2-enoyl-CoA. Tetradecanoyl-CoA + FAD <=> trans-Tetradec-2-enoyl-CoA + FADH2 (R03990, EC 1.3.99.-). Catalysed by acyl-CoA dehydrogenase: fadE.
6) trans-Tetradec-2-enoyl-CoA <=> (S)-3-Hydroxytetradecanoyl-CoA. (S)-3-Hydroxytetradecanoyl-CoA <=> trans-Tetradec-2-enoyl-CoA + H2O (R04740, EC 4.2.1.17). Catalysed by 3-hydroxyacyl-CoA dehydrogenase / enoyl-CoA hydratase / 3-hydroxybutyryl-CoA epimerase: fadJ; 3-hydroxyacyl-CoA dehydrogenase / enoyl-CoA hydratase / 3-hydroxybutyryl-CoA epimerase / enoyl-CoA isomerase: fadB.
7) (S)-3-Hydroxytetradecanoyl-CoA <=> 3-Oxotetradecanoyl-CoA. (S)-3-Hydroxytetradecanoyl-CoA + NAD+ <=> 3-Oxotetradecanoyl-CoA + NADH (R04739, EC 1.1.1.35). Catalysed by 3-hydroxyacyl-CoA dehydrogenase / enoyl-CoA hydratase / 3-hydroxybutyryl-CoA epimerase: fadJ; 3-hydroxyacyl-CoA dehydrogenase / enoyl-CoA hydratase / 3-hydroxybutyryl-CoA epimerase / enoyl-CoA isomerase: fadB.
8) 3-Oxotetradecanoyl-CoA <=> Lauroyl-CoA + Acetyl-CoA. Lauroyl-CoA + Acetyl-CoA <=> CoA + 3-Oxotetradecanoyl-CoA (R03858, EC 2.3.1.16). Catalysed by acetyl-CoA acyltransferase: fadI, fadA.
9) Lauroyl-CoA <=> 2-trans-Dodecenoyl-CoA. Lauroyl-CoA + FAD <=> 2-trans-Dodecenoyl-CoA + FADH2 (R03857, EC 1.3.99.-). Catalysed by acyl-CoA dehydrogenase: fadE.
10) 2-trans-Dodecenoyl-CoA <=> (S)-3-Hydroxydodecanoyl-CoA. (S)-3-Hydroxydodecanoyl-CoA <=> 2-trans-Dodecenoyl-CoA + H2O (R04170, EC 4.2.1.17). Catalysed by 3-hydroxyacyl-CoA dehydrogenase / enoyl-CoA hydratase / 3-hydroxybutyryl-CoA epimerase: fadJ; 3-hydroxyacyl-CoA dehydrogenase / enoyl-CoA hydratase / 3-hydroxybutyryl-CoA epimerase / enoyl-CoA isomerase: fadB.
11) (S)-3-Hydroxydodecanoyl-CoA <=> 3-Oxododecanoyl-CoA. (S)-3-Hydroxydodecanoyl-CoA + NAD+ <=> 3-Oxododecanoyl-CoA + NADH + H+ (R04741, EC 1.1.1.35). Catalysed by 3-hydroxyacyl-CoA dehydrogenase / enoyl-CoA hydratase / 3-hydroxybutyryl-CoA epimerase: fadJ; 3-hydroxyacyl-CoA dehydrogenase / enoyl-CoA hydratase / 3-hydroxybutyryl-CoA epimerase / enoyl-CoA isomerase: fadB.
12) 3-Oxododecanoyl-CoA <=> Decanoyl-CoA + Acetyl-CoA. Decanoyl-CoA + Acetyl-CoA <=> CoA + 3-Oxododecanoyl-CoA (R04742, EC 2.3.1.16). Catalysed by acetyl-CoA acyltransferase: fadI, fadA.
13) Decanoyl-CoA <=> trans-Dec-2-enoyl-CoA. Decanoyl-CoA + FAD <=> trans-Dec-2-enoyl-CoA + FADH2 (R04754, EC 1.3.99.-). Catalysed by acyl-CoA dehydrogenase: fadE.
14) trans-Dec-2-enoyl-CoA <=> (S)-Hydroxydecanoyl-CoA. (S)-Hydroxydecanoyl-CoA <=> trans-Dec-2-enoyl-CoA + H2O (R04744, EC 4.2.1.17). Catalysed by 3-hydroxyacyl-CoA dehydrogenase / enoyl-CoA hydratase / 3-hydroxybutyryl-CoA epimerase: fadJ; 3-hydroxyacyl-CoA dehydrogenase / enoyl-CoA hydratase / 3-hydroxybutyryl-CoA epimerase / enoyl-CoA isomerase: fadB.
15) (S)-Hydroxydecanoyl-CoA <=> 3-Oxodecanoyl-CoA. Reaction R04743. No gene is listed for this step.
16) 3-Oxodecanoyl-CoA <=> Octanoyl-CoA + Acetyl-CoA. Octanoyl-CoA + Acetyl-CoA <=> CoA + 3-Oxodecanoyl-CoA (R03778, EC 2.3.1.16). Catalysed by acetyl-CoA acyltransferase: fadI, fadA.
17) Octanoyl-CoA <=> trans-Oct-2-enoyl-CoA. Octanoyl-CoA + FAD <=> trans-Oct-2-enoyl-CoA + FADH2 (R03777, EC 1.3.99.-). Catalysed by acyl-CoA dehydrogenase: fadE.
18) trans-Oct-2-enoyl-CoA <=> (S)-3-Hydroxyoctanoyl-CoA. (S)-3-Hydroxyoctanoyl-CoA <=> trans-Oct-2-enoyl-CoA + H2O (R04746, EC 4.2.1.17). Catalysed by 3-hydroxyacyl-CoA dehydrogenase / enoyl-CoA hydratase / 3-hydroxybutyryl-CoA epimerase: fadJ; 3-hydroxyacyl-CoA dehydrogenase / enoyl-CoA hydratase / 3-hydroxybutyryl-CoA epimerase / enoyl-CoA isomerase: fadB.
19) (S)-3-Hydroxyoctanoyl-CoA <=> 3-Oxooctanoyl-CoA. (S)-3-Hydroxyoctanoyl-CoA + NAD+ <=> 3-Oxooctanoyl-CoA + NADH + H+ (R04745, EC 1.1.1.35). Catalysed by 3-hydroxyacyl-CoA dehydrogenase / enoyl-CoA hydratase / 3-hydroxybutyryl-CoA epimerase: fadJ; 3-hydroxyacyl-CoA dehydrogenase / enoyl-CoA hydratase / 3-hydroxybutyryl-CoA epimerase / enoyl-CoA isomerase: fadB.
20) 3-Oxooctanoyl-CoA <=> Hexanoyl-CoA + Acetyl-CoA. Hexanoyl-CoA + Acetyl-CoA <=> CoA + 3-Oxooctanoyl-CoA (R04747, EC 2.3.1.16). Catalysed by acetyl-CoA acyltransferase: fadI, fadA.
21) Hexanoyl-CoA <=> trans-Hex-2-enoyl-CoA. Hexanoyl-CoA + FAD <=> trans-Hex-2-enoyl-CoA + FADH2 (R04751, EC 1.3.99.-). Catalysed by acyl-CoA dehydrogenase: fadE.
22) trans-Hex-2-enoyl-CoA <=> (S)-Hydroxyhexanoyl-CoA. (S)-Hydroxyhexanoyl-CoA <=> trans-Hex-2-enoyl-CoA + H2O (R04749, EC 4.2.1.17). Catalysed by 3-hydroxyacyl-CoA dehydrogenase / enoyl-CoA hydratase / 3-hydroxybutyryl-CoA epimerase: fadJ; 3-hydroxyacyl-CoA dehydrogenase / enoyl-CoA hydratase / 3-hydroxybutyryl-CoA epimerase / enoyl-CoA isomerase: fadB.
23) (S)-Hydroxyhexanoyl-CoA <=> 3-Oxohexanoyl-CoA. (S)-Hydroxyhexanoyl-CoA + NAD+ <=> 3-Oxohexanoyl-CoA + NADH + H+ (R04748, EC 1.1.1.35). Catalysed by 3-hydroxyacyl-CoA dehydrogenase / enoyl-CoA hydratase / 3-hydroxybutyryl-CoA epimerase: fadJ; 3-hydroxyacyl-CoA dehydrogenase / enoyl-CoA hydratase / 3-hydroxybutyryl-CoA epimerase / enoyl-CoA isomerase: fadB.
24) 3-Oxohexanoyl-CoA <=> Butanoyl-CoA + Acetyl-CoA. Acetyl-CoA + Butanoyl-CoA <=> CoA + 3-Oxohexanoyl-CoA (R01177, EC 2.3.1.16, 2.3.1.9). Catalysed by acetyl-CoA C-acetyltransferase: SbBS512_E3016; acetyl-CoA acyltransferase: fadI, fadA.
25) Butanoyl-CoA <=> Crotonoyl-CoA. Butanoyl-CoA + FAD <=> FADH2 + Crotonoyl-CoA (R01175, EC 1.3.99.-). Catalysed by acyl-CoA dehydrogenase: fadE.
26) Crotonoyl-CoA <=> (S)-3-Hydroxybutanoyl-CoA. (S)-3-Hydroxybutanoyl-CoA <=> Crotonoyl-CoA + H2O (R03026, EC 4.2.1.150, 4.2.1.17). Catalysed by short-chain-enoyl-CoA hydratase: SbBS512_E4743; 3-hydroxyacyl-CoA dehydrogenase / enoyl-CoA hydratase / 3-hydroxybutyryl-CoA epimerase: fadJ; 3-hydroxyacyl-CoA dehydrogenase / enoyl-CoA hydratase / 3-hydroxybutyryl-CoA epimerase / enoyl-CoA isomerase: fadB.
27) (S)-3-Hydroxybutanoyl-CoA <=> Acetoacetyl-CoA. (S)-3-Hydroxybutanoyl-CoA + NAD+ <=> Acetoacetyl-CoA + NADH + H+ (R01975, EC 1.1.1.35). Catalysed by 3-hydroxyacyl-CoA dehydrogenase / enoyl-CoA hydratase / 3-hydroxybutyryl-CoA epimerase: fadJ; 3-hydroxyacyl-CoA dehydrogenase / enoyl-CoA hydratase / 3-hydroxybutyryl-CoA epimerase / enoyl-CoA isomerase: fadB.
28) Acetoacetyl-CoA <=> Acetyl-CoA. 2 Acetyl-CoA <=> CoA + Acetoacetyl-CoA (R00238, EC 2.3.1.16, 2.3.1.9). Catalysed by acetyl-CoA C-acetyltransferase: SbBS512_E3016; acetyl-CoA acyltransferase: fadI, fadA.

[Reaction sequence 3]
1) Acetyl-CoA + Oxaloacetate <=> Citrate. Citrate + CoA <=> Acetyl-CoA + H2O + Oxaloacetate (R00351, EC 2.3.3.1). Catalysed by citrate synthase: gltA (SbBS512_E0638).
2) Citrate <=> Isocitrate. Citrate <=> cis-Aconitate + H2O (R01325, EC 4.2.1.3). Catalysed by aconitate hydratase 2 / 2-methylisocitrate dehydratase: acnB (SbBS512_E0111). Then: Isocitrate <=> cis-Aconitate + H2O (R01900, EC 4.2.1.3). Catalysed by aconitate hydratase 2 / 2-methylisocitrate dehydratase: acnB. Alternatively: Citrate <=> Isocitrate (R01324, EC 4.2.1.3). Catalysed by aconitate hydratase 2 / 2-methylisocitrate dehydratase: acnB.
3) Isocitrate <=> 2-Oxoglutarate. Isocitrate + NADP+ <=> Oxalosuccinate + NADPH + H+ (R01899, EC 1.1.1.42). Catalysed by isocitrate dehydrogenase: icd (SbBS512_E1315). Then: Oxalosuccinate <=> 2-Oxoglutarate + CO2 (R00268, EC 1.1.1.42). Catalysed by isocitrate dehydrogenase: icd. Alternatively: Isocitrate + NADP+ <=> 2-Oxoglutarate + CO2 + NADPH + H+ (R00267, EC 1.1.1.42). Catalysed by isocitrate dehydrogenase: icd.
4) 2-Oxoglutarate + Enzyme N6-(lipoyl)lysine => [Dihydrolipoyllysine-residue succinyltransferase] S-succinyldihydrolipoyllysine. 2-Oxoglutarate + Thiamin diphosphate <=> 3-Carboxy-1-hydroxypropyl-ThPP + CO2 (R00621, EC 1.2.4.2). Catalysed by 2-oxoglutarate dehydrogenase E1 component: sucA (SbBS512_E0645). Then: 3-Carboxy-1-hydroxypropyl-ThPP + Enzyme N6-(lipoyl)lysine <=> [Dihydrolipoyllysine-residue succinyltransferase] S-succinyldihydrolipoyllysine + Thiamin diphosphate (R03316, EC 1.2.4.2). Catalysed by 2-oxoglutarate dehydrogenase E1 component: sucA. Alternatively: 2-Oxoglutarate + Enzyme N6-(lipoyl)lysine <=> [Dihydrolipoyllysine-residue succinyltransferase] S-succinyldihydrolipoyllysine + CO2 (R01700, EC 1.2.4.2). Catalysed by 2-oxoglutarate dehydrogenase E1 component: sucA.
5) [Dihydrolipoyllysine-residue succinyltransferase] S-succinyldihydrolipoyllysine => Succinyl-CoA + Enzyme N6-(dihydrolipoyl)lysine. Succinyl-CoA + Enzyme N6-(dihydrolipoyl)lysine <=> CoA + [Dihydrolipoyllysine-residue succinyltransferase] S-succinyldihydrolipoyllysine (R02570, EC 2.3.1.61). Catalysed by 2-oxoglutarate dehydrogenase E2 component (dihydrolipoamide succinyltransferase): sucB (SbBS512_E0646).
6) Enzyme N6-(dihydrolipoyl)lysine <=> Enzyme N6-(lipoyl)lysine. Enzyme N6-(dihydrolipoyl)lysine + NAD+ <=> Enzyme N6-(lipoyl)lysine + NADH + H+ (R07618, EC 1.8.1.4). Catalysed by dihydrolipoyl dehydrogenase: lpdA (SbBS512_E0109).
7) Succinyl-CoA <=> Succinate. ATP + Succinate + CoA <=> ADP + Orthophosphate + Succinyl-CoA (R00405, EC 6.2.1.5). Catalysed by succinyl-CoA synthetase alpha subunit: sucD (SbBS512_E0648); succinyl-CoA synthetase beta subunit: sucC (SbBS512_E0647).
8) Succinate <=> Fumarate. Quinone + Succinate <=> Hydroquinone + Fumarate (R02164, EC 1.3.5.1). Catalysed by succinate dehydrogenase flavoprotein subunit: sdhA (SbBS512_E0642); succinate dehydrogenase iron-sulfur subunit: sdhB (SbBS512_E0643); succinate dehydrogenase cytochrome b subunit: sdhC (SbBS512_E0640); succinate dehydrogenase membrane anchor subunit: sdhD (SbBS512_E0641); succinate dehydrogenase flavoprotein subunit: frdA (SbBS512_E4686); succinate dehydrogenase iron-sulfur subunit: frdB (SbBS512_E4685); succinate dehydrogenase subunit C: frdC (SbBS512_E4684); succinate dehydrogenase subunit D: frdD (SbBS512_E4683).
9) Fumarate <=> (S)-Malate. (S)-Malate <=> Fumarate + H2O (R01082, EC 4.2.1.2). Catalysed by fumarate hydratase D: SbBS512_E1876; fumarate hydratase, class I: fumA (SbBS512_E1798); fumarate hydratase, class II: fumC (SbBS512_E1796); fumarate hydratase E: SbBS512_E3359.
10) (S)-Malate <=> Oxaloacetate. (S)-Malate + NAD+ <=> Oxaloacetate + NADH + H+ (R00342, EC 1.1.1.37). Catalysed by malate dehydrogenase: mdh (SbBS512_E3540). Alternatively: (S)-Malate + Quinone <=> Oxaloacetate + Hydroquinone (R00361, EC 1.1.5.4). Catalysed by malate dehydrogenase (quinone): mqo (SbBS512_E0730).

[Reaction sequence 4 (genes listed for only part of it)]
1) GTP <=> Formamidopyrimidine nucleoside triphosphate. GTP + H2O <=> Formamidopyrimidine nucleoside triphosphate (R00428, EC 3.5.4.16). Catalysed by GTP cyclohydrolase IA: folE (SbBS512_E0813).
2) Formamidopyrimidine nucleoside triphosphate <=> 2,5-Diaminopyrimidine nucleoside triphosphate. Formamidopyrimidine nucleoside triphosphate + H2O <=> 2,5-Diaminopyrimidine nucleoside triphosphate + Formate (R05046, EC 3.5.4.16). Catalysed by GTP cyclohydrolase IA: folE.
3) 2,5-Diaminopyrimidine nucleoside triphosphate <=> 2,5-Diamino-6-(5'-triphosphoryl-3',4'-trihydroxy-2'-oxopentyl)-amino-4-oxopyrimidine (R05048, EC 3.5.4.16). Catalysed by GTP cyclohydrolase IA: folE.
4) 2,5-Diamino-6-(5'-triphosphoryl-3',4'-trihydroxy-2'-oxopentyl)-amino-4-oxopyrimidine <=> 7,8-Dihydroneopterin 3'-triphosphate. 7,8-Dihydroneopterin 3'-triphosphate + H2O <=> 2,5-Diamino-6-(5'-triphosphoryl-3',4'-trihydroxy-2'-oxopentyl)-amino-4-oxopyrimidine (R04639, EC 3.5.4.16). Catalysed by GTP cyclohydrolase IA: folE.
5) 7,8-Dihydroneopterin 3'-triphosphate <=> Dihydroneopterin phosphate. 7,8-Dihydroneopterin 3'-triphosphate + H2O <=> Dihydroneopterin phosphate + Diphosphate (R04638, EC 3.6.1.67). Catalysed by dihydroneopterin triphosphate diphosphatase: nudB (SbBS512_E1107).
6) Dihydroneopterin phosphate <=> 7,8-Dihydroneopterin. Reaction R04621. No gene is listed for this step.
7) 7,8-Dihydroneopterin <=> 6-(Hydroxymethyl)-7,8-dihydropterin. 7,8-Dihydroneopterin <=> Glycolaldehyde + 6-(Hydroxymethyl)-7,8-dihydropterin (R03504, EC 4.1.2.25). Catalysed by 7,8-dihydroneopterin aldolase/epimerase/oxygenase: folB (SbBS512_E3489).
8) 6-(Hydroxymethyl)-7,8-dihydropterin <=> 6-Hydroxymethyl-7,8-dihydropterin diphosphate. ATP + 6-(Hydroxymethyl)-7,8-dihydropterin <=> AMP + 6-Hydroxymethyl-7,8-dihydropterin diphosphate (R03503, EC 2.7.6.3). Catalysed by 2-amino-4-hydroxy-6-hydroxymethyldihydropteridine diphosphokinase: folK (SbBS512_E0133).
9) From the product of step 7: 6-(Hydroxymethyl)-7,8-dihydropterin <=> Dihydropteroate. 6-(Hydroxymethyl)-7,8-dihydropterin + 4-Aminobenzoate <=> Dihydropteroate + H2O (R03066, EC 2.5.1.15). Catalysed by dihydropteroate synthase: folP (SbBS512_E3593).
10) From the product of step 8: 6-Hydroxymethyl-7,8-dihydropterin diphosphate <=> Dihydropteroate. 6-Hydroxymethyl-7,8-dihydropterin diphosphate + 4-Aminobenzoate <=> Diphosphate + Dihydropteroate (R03067, EC 2.5.1.15). Catalysed by dihydropteroate synthase: folP.
11) Dihydropteroate <=> Dihydrofolate. ATP + Dihydropteroate + L-Glutamate <=> ADP + Orthophosphate + Dihydrofolate (R02237, EC 6.3.2.12, 6.3.2.17). Catalysed by dihydrofolate synthase / folylpolyglutamate synthase: folC (SbBS512_E2693).
12) Dihydrofolate <=> Tetrahydrofolate. Tetrahydrofolate + NAD+ <=> Dihydrofolate + NADH + H+ (R00936, EC 1.5.1.3). Catalysed by dihydrofolate reductase: folA (SbBS512_E0042); dihydromonapterin reductase / dihydrofolate reductase: SbBS512_E1793. Alternatively: Tetrahydrofolate + NADP+ <=> Dihydrofolate + NADPH + H+ (R00939, EC 1.5.1.3). Catalysed by dihydrofolate reductase: folA; dihydromonapterin reductase / dihydrofolate reductase: SbBS512_E1793.

[Reaction sequence 5]
1) 5-Phospho-alpha-D-ribose 1-diphosphate + L-Glutamine <=> 5-Phosphoribosylamine. 5-Phosphoribosylamine + Diphosphate + L-Glutamate <=> L-Glutamine + 5-Phospho-alpha-D-ribose 1-diphosphate + H2O (R01072, EC 2.4.2.14). Catalysed by amidophosphoribosyltransferase: purF (SbBS512_E2690).
2) 5-Phosphoribosylamine <=> 5'-Phosphoribosylglycinamide. ATP + 5-Phosphoribosylamine + Glycine <=> ADP + Orthophosphate + 5'-Phosphoribosylglycinamide (R04144, EC 6.3.4.13). Catalysed by phosphoribosylamine---glycine ligase: purD (SbBS512_E4496).
3) 5'-Phosphoribosylglycinamide <=> 5'-Phosphoribosyl-N-formylglycinamide. 10-Formyltetrahydrofolate + 5'-Phosphoribosylglycinamide <=> Tetrahydrofolate + 5'-Phosphoribosyl-N-formylglycinamide (R04325, EC 2.1.2.2). Catalysed by phosphoribosylglycinamide formyltransferase 1: purN (SbBS512_E2874). Alternatively: Formate + ATP + 5'-Phosphoribosylglycinamide <=> ADP + Orthophosphate + 5'-Phosphoribosyl-N-formylglycinamide (R06974, EC 6.3.1.21). Catalysed by phosphoribosylglycinamide formyltransferase 2: purT (SbBS512_E2124).
4) 5'-Phosphoribosyl-N-formylglycinamide <=> 2-(Formamido)-N1-(5'-phosphoribosyl)acetamidine. ATP + 5'-Phosphoribosyl-N-formylglycinamide + L-Glutamine + H2O <=> ADP + Orthophosphate + 2-(Formamido)-N1-(5'-phosphoribosyl)acetamidine + L-Glutamate (R04463, EC 6.3.5.3). Catalysed by phosphoribosylformylglycinamidine synthase: purL (SbBS512_E2922).
5) 2-(Formamido)-N1-(5'-phosphoribosyl)acetamidine <=> Aminoimidazole ribotide. ATP + 2-(Formamido)-N1-(5'-phosphoribosyl)acetamidine <=> ADP + Orthophosphate + Aminoimidazole ribotide (R04208, EC 6.3.3.1). Catalysed by phosphoribosylformylglycinamidine cyclo-ligase: purM (SbBS512_E2873).
6) Aminoimidazole ribotide <=> 5-Carboxyamino-1-(5-phospho-D-ribosyl)imidazole. ATP + Aminoimidazole ribotide + HCO3- <=> ADP + Orthophosphate + 5-Carboxyamino-1-(5-phospho-D-ribosyl)imidazole (R07404, EC 6.3.4.18). Catalysed by 5-(carboxyamino)imidazole ribonucleotide synthase: purK (SbBS512_E0452).
7) 5-Carboxyamino-1-(5-phospho-D-ribosyl)imidazole <=> 1-(5-Phospho-D-ribosyl)-5-amino-4-imidazolecarboxylate (R07405, EC 5.4.99.18). Catalysed by 5-(carboxyamino)imidazole ribonucleotide mutase: purE (SbBS512_E0451).
8) 1-(5-Phospho-D-ribosyl)-5-amino-4-imidazolecarboxylate <=> 1-(5'-Phosphoribosyl)-5-amino-4-(N-succinocarboxamide)-imidazole. ATP + 1-(5-Phospho-D-ribosyl)-5-amino-4-imidazolecarboxylate + L-Aspartate <=> ADP + Orthophosphate + 1-(5'-Phosphoribosyl)-5-amino-4-(N-succinocarboxamide)-imidazole (R04591, EC 6.3.2.6). Catalysed by phosphoribosylaminoimidazole-succinocarboxamide synthase: purC (SbBS512_E2848).
9) 1-(5'-Phosphoribosyl)-5-amino-4-(N-succinocarboxamide)-imidazole <=> 1-(5'-Phosphoribosyl)-5-amino-4-imidazolecarboxamide. 1-(5'-Phosphoribosyl)-5-amino-4-(N-succinocarboxamide)-imidazole <=> Fumarate + 1-(5'-Phosphoribosyl)-5-amino-4-imidazolecarboxamide (R04559, EC 4.3.2.2). Catalysed by adenylosuccinate lyase: purB (SbBS512_E1309).
10) 1-(5'-Phosphoribosyl)-5-amino-4-imidazolecarboxamide <=> 1-(5'-Phosphoribosyl)-5-formamido-4-imidazolecarboxamide. 10-Formyltetrahydrofolate + 1-(5'-Phosphoribosyl)-5-amino-4-imidazolecarboxamide <=> Tetrahydrofolate + 1-(5'-Phosphoribosyl)-5-formamido-4-imidazolecarboxamide (R04560, EC 2.1.2.3). Catalysed by phosphoribosylaminoimidazolecarboxamide formyltransferase / IMP cyclohydrolase: purH (SbBS512_E4498).

Name of this pathway: Metabolic pathways - Shigella boydii CDC 3083-94 (serotype 18)
KEGG pathway sbc01100
Class: Pathway map
